AGORA2 Streptococcus equinus ATCC 9812: Cell wall biosynthesis
Organism: Streptococcus equinus ATCC 9812
47 reactions and 18 genes.

reaction | equation | compartment | EC | gene rule | PMID
CDPGLYCGPT: CDP-glycerol polyglycerophosphate glycerophosphotransferase | N-Acetyl-beta-D-mannosaminyl-1,4-N-acetyl-D- glucosaminyldiphosphoundecaprenol + 45 CDPglycerol ⇌ 45 CMP + 45 H+ + Prenol-45n teichoic acid | cytosol | - | - | -
ALAPGPL: D-alanine-polyphosphoribitol ligase | 45 D-alanine + 45 ATP + Prenol-45n teichoic acid → 45 AMP + 45 H2O + 45 Diphosphate + Prenol-45n teichoic acid-alanine substituted | cytosol | - | 525379.3.peg.853 | -
TECAAE: Teichoic acid D-alanine substituted export | Peptidoglycan polymer (n-1 subunits) + Prenol-45n teichoic acid-alanine substituted ⇌ glycerol teichoic acid (n=45), linked, D-ala substituted + Undecaprenyl phosphate | cytosol | - | - | -
ACGAMT: UDP-N-acetylglucosamine:undecaprenylphosphate N-acetylglucosamine -1-phosphate transferase | UDP-N-acetyl-alpha-D-glucosamine(2-) + Undecaprenyl phosphate → UMP + Undecaprenyl diphospho N-acetyl-glucosamine | cytosol | 2.7.8.33 | 525379.3.peg.1535 | -
TECA4S: Minor teichoic acid synthesis (n=30) | H2O + 30 UDP-N-acetyl-D-galactosamine(2-) + 30 UDPglucose ⇌ minor teichoic acid (acetylgalactosamine glucose phosphate, n=30) + 30 UDP + 30 UMP | cytosol | - | - | -
PAPPT2: phospho-N-acetylmuramoyl-pentapeptide-transferase (gamma-glutamate) | UDP-N-acetylmuramoyl-L-alanyl-gamma-D-glutamyl-L-lysyl-D-alanyl-D-alanine + Undecaprenyl phosphate → Undecaprenyl-diphospho-N-acetylmuramoyl-L-alanyl-gamma-D-glutamyl-L-lysyl-D-alanyl-D-alanine + UMP | cytosol | 2.7.8.13 | 525379.3.peg.1446 | -
UAGPT2: UDP-N-acetylglucosamine-N-acetylmuramyl-(pentapeptide)pyrophosphoryl-undecaprenol N-acetylglucosamine transferase | Undecaprenyl-diphospho-N-acetylmuramoyl-L-alanyl-gamma-D-glutamyl-L-lysyl-D-alanyl-D-alanine + UDP-N-acetyl-alpha-D-glucosamine(2-) → H+ + Undecaprenyl-diphospho-N-acetylmuramoyl-(N-acetylglucosamine)-L-alanyl-gamma-D-glutamyl-L-lysyl-D-alanyl-D-alanine + UDP | cytosol | 2.4.1.227 | 525379.3.peg.261 | -
GLNSP2: glutamine synthetase (uaaGgla) | ATP + Ammonium + Undecaprenyl-diphospho-N-acetylmuramoyl-(N-acetylglucosamine)-L-alanyl-gamma-D-glutamyl-L-lysyl-D-alanyl-D-alanine → ADP + H+ + phosphate + Undecaprenyl-diphospho-N-acetylmuramoyl-(N-acetylglucosamine)-L-alanyl-D-isoglutaminyl-L-lysyl-D-alanyl-D-alanine | cytosol | 6.3.1.2 | 525379.3.peg.831 | -
PAPPT3: phospho-N-acetylmuramoyl-pentapeptide-transferase (meso-2,6-diaminopimelate) | Undecaprenyl phosphate + UDP-N-acetylmuramoyl-L-alanyl-D-glutamyl-meso-2,6-diaminopimeloyl-D-alanyl-D-alanine → Undecaprenyl-diphospho-N-acetylmuramoyl-L-alanyl-D-glutamyl-meso-2,6-diaminopimeloyl-D-alanyl-D-alanine + UMP | cytosol | 2.7.8.13 | 525379.3.peg.1446 | -
UAGPT3: UDP-N-acetylglucosamine-N-acetylmuramyl-(pentapeptide)pyrophosphoryl-undecaprenol N-acetylglucosamine transferase | UDP-N-acetyl-alpha-D-glucosamine(2-) + Undecaprenyl-diphospho-N-acetylmuramoyl-L-alanyl-D-glutamyl-meso-2,6-diaminopimeloyl-D-alanyl-D-alanine → H+ + Undecaprenyl-diphospho-N-acetylmuramoyl-(N-acetylglucosamine)-L-ala-D-glu-meso-2,6-diaminopimeloyl-D-ala-D-ala + UDP | cytosol | 2.4.1.227 | 525379.3.peg.261 | -
GLNSP3: glutamine synthetase (uaagmda) | ATP + Ammonium + Undecaprenyl-diphospho-N-acetylmuramoyl-(N-acetylglucosamine)-L-ala-D-glu-meso-2,6-diaminopimeloyl-D-ala-D-ala → ADP + H+ + phosphate + Undecaprenyl-diphospho-N-acetylmuramoyl-(N-acetylglucosamine)-L-alanyl-D-glutaminyl-meso-2,6-diaminopimeloyl-D-alanyl-D-alanine | cytosol | 6.3.1.2 | 525379.3.peg.831 | -
PEPGLY: Peptidoglycan subunit synthesis | Peptidoglycan polymer (n-1 subunits) + H+ + Undecaprenyl-diphospho-N-acetylmuramoyl-(N-acetylglucosamine)-L-ala-D-glu-meso-2,6-diaminopimeloyl-D-ala-D-ala → Peptidoglycan polymer (n subunits) + CO2 + Undecaprenyl diphosphate | cytosol | - | 525379.3.peg.1436 or 525379.3.peg.1651 or 525379.3.peg.1694 | -
UDCPDP: undecaprenyl-diphosphatase | H2O + Undecaprenyl diphosphate → H+ + phosphate + Undecaprenyl phosphate | cytosol | 3.6.1.27 | 525379.3.peg.1537 | -
TECAGE: Teichoic acid glucose substituted export | Peptidoglycan polymer (n-1 subunits) + Prenol-45n teichoic acid-glucose substituted ⇌ glycerol teichoic acid (n=45), linked, glucose substituted + Undecaprenyl phosphate | cytosol | - | - | -
TECAUE: Teichoic acid unsubstituted export | Peptidoglycan polymer (n-1 subunits) + Prenol-45n teichoic acid ⇌ glycerol teichoic acid (n=45), linked, unsubstituted + Undecaprenyl phosphate | cytosol | - | - | -
PGPGT: Polyglycerol-phosphate alpha-glucosyltransferase | Prenol-45n teichoic acid + 45 UDPglucose ⇌ 45 H+ + Prenol-45n teichoic acid-glucose substituted + 45 UDP | cytosol | - | - | -
G1PACT: glucosamine-1-phosphate N-acetyltransferase | Acetyl-CoA + D-Glucosamine 1-phosphate → N-Acetyl-D-glucosamine 1-phosphate + CoA + H+ | cytosol | 2.3.1.157 | 525379.3.610_5_4.peg | -
GLNSP1: glutamine synthetase (uaaAgld) | ATP + Ammonium + Undecaprenyl-diphospho-N-acetylmuramoyl-(N-acetylglucosamine)-L-alanyl-D-glutamyl-L-lysyl-D-alanyl-D-alanine → ADP + H+ + phosphate + Undecaprenyl-diphospho-N-acetylmuramoyl-(N-acetylglucosamine)-L-alanyl-D-glutaminyl-L-lysyl-D-alanyl-D-alanine | cytosol | 6.3.1.2 | 525379.3.peg.831 | -
HDG3PACT: Hexadecanoyl(palmitoyl)-glycerol-3-phosphate O-acyltransferase | Glycerol 3-phosphate + fa6coa,Iso-C16:0 CoA Isohexadecanoyl-CoA ⇌ 1-hexadecanoyl-sn-glycerol 3-phosphate + CoA | cytosol | - | 525379.3.peg.1292 and 525379.3.peg.1404 | -
PGAMT: phosphoglucosamine mutase | D-Glucosamine 1-phosphate ⇌ D-Glucosamine 6-phosphate | cytosol | 5.4.2.10 | 525379.3.424_3.peg | -
SGAT: Stearoyl-glycerol-3-phosphate O-acyltransferase | Glycerol 3-phosphate + Stearoyl-CoA (n-C18:0CoA) → 1-octadecanoyl-sn-glycerol 3-phosphate + CoA | cytosol | - | 525379.3.peg.1292 and 525379.3.peg.1404 | -
TDG3PACT: Tetradecanoyl-CoA(myristoyl)-glycerol-3-phosphate O-acyltransferase | Glycerol 3-phosphate + Tetradecanoyl-CoA (n-C14:0CoA) ⇌ 1-tetradecanoyl-sn-glycerol 3-phosphate + CoA | cytosol | - | 525379.3.peg.1292 and 525379.3.peg.1404 | -
TDPDRE: DTDP-4-Dehydrorhamnose 3, 5-Epimerase | dTDP-4-dehydro-6-deoxy-alpha-D-glucose(2-) → dTDP-4-dehydro-6-deoxy-L-mannose(2-) | cytosol | 5.1.3.13 | 525379.3.peg.1181 | -
TECA3S140: Myristoyl-lipoteichoic acid synthesis n=24 unlinked D-alanine substituted | 24 D-alanine + 24 ATP + Myristoyllipoteichoic acid (n=24), linked, unsubstituted → 24 AMP + 24 H2O + Myristoyllipoteichoic acid (n=24), linked, D-alanine substituted + 24 Diphosphate | cytosol | - | 525379.3.peg.853 | -
TECA3S160: Palmitoyl-lipoteichoic acid synthesis n=24 unlinked D-alanine substituted | 24 D-alanine + 24 ATP + Palmitoyllipoteichoic acid (n=24), linked, unsubstituted → 24 AMP + 24 H2O + Palmitoyllipoteichoic acid (n=24), linked, D-alanine substituted + 24 Diphosphate | cytosol | - | 525379.3.peg.853 | -
TECA3S180: Stearoyl-lipoteichoic acid synthesis n=24 unlinked D-alanine substituted | 24 D-alanine + 24 ATP + Stearoyllipoteichoic acid (n=24), linked, unsubstituted → 24 AMP + 24 H2O + 24 Diphosphate + Stearoyllipoteichoic acid (n=24), linked, D-alanine substituted | cytosol | - | 525379.3.peg.853 | -
TECA3SAI15: Anteisopentadecanoyl-lipoteichoic acid synthesis n=24 unlinked D-alanine substituted | Anteisopentadecanoyllipoteichoic acid (n=24), linked, unsubstituted + 24 D-alanine + 24 ATP → Anteisopentadecanoyllipoteichoic acid (n=24), linked, D-alanine substituted + 24 AMP + 24 H2O + 24 Diphosphate | cytosol | - | 525379.3.peg.853 | -
TECA3SAI17: Anteisoheptadecanoyl-lipoteichoic acid synthesis n=24 unlinked D-alanine substituted | Anteisoheptadecanoyllipoteichoic acid (n=24), linked, unsubstituted + 24 D-alanine + 24 ATP → Anteisoheptadecanoyllipoteichoic acid (n=24), linked, D-alanine substituted + 24 AMP + 24 H2O + 24 Diphosphate | cytosol | - | 525379.3.peg.853 | -
TECA3SI14: Isotetradecanoyl-lipoteichoic acid synthesis n=24 unlinked D-alanine substituted | 24 D-alanine + 24 ATP + Isotetradecanoyllipoteichoic acid (n=24), linked, unsubstituted → 24 AMP + 24 H2O + Isotetradecanoyllipoteichoic acid (n=24), linked, D-alanine substituted + 24 Diphosphate | cytosol | - | 525379.3.peg.853 | -
TECA3SI15: Isopentadecanoyl-lipoteichoic acid synthesis n=24 unlinked D-alanine substituted | 24 D-alanine + 24 ATP + Isopentadecanoyllipoteichoic acid (n=24), linked, unsubstituted → 24 AMP + 24 H2O + Isopentadecanoyllipoteichoic acid (n=24), linked, D-alanine substituted + 24 Diphosphate | cytosol | - | 525379.3.peg.853 | -
TECA3SI16: Isohexadecanoyl-lipoteichoic acid synthesis n=24 unlinked D-alanine substituted | 24 D-alanine + 24 ATP + Isohexadecanoyllipoteichoic acid (n=24), linked, unsubstituted → 24 AMP + 24 H2O + Isohexadecanoyllipoteichoic acid (n=24), linked, D-alanine substituted + 24 Diphosphate | cytosol | - | 525379.3.peg.853 | -
TECA3SI17: Isoheptadecanoyl-lipoteichoic acid synthesis n=24 unlinked D-alanine substituted | 24 D-alanine + 24 ATP + Isoheptadecanoyllipoteichoic acid (n=24), linked, unsubstituted → 24 AMP + 24 H2O + Isoheptadecanoyllipoteichoic acid (n=24), linked, D-alanine substituted + 24 Diphosphate | cytosol | - | 525379.3.peg.853 | -
TECA5S140: myristoyl-lipoteichoic acid synthesis (n=24), linked, N-acetylglucosamine substituted | Myristoyllipoteichoic acid (n=24), linked, unsubstituted + 24 UDP-N-acetyl-alpha-D-glucosamine(2-) ⇌ 24 H+ + Myristoyllipoteichoic acid (n=24), linked, N-acetyl-D-glucosamine + 24 UDP | cytosol | 2.7.8.- | 525379.3.peg.1535 | -
TECA5S160: palmitoyl-lipoteichoic acid synthesis (n=24), linked, N-acetylglucosamine substituted | Palmitoyllipoteichoic acid (n=24), linked, unsubstituted + 24 UDP-N-acetyl-alpha-D-glucosamine(2-) ⇌ 24 H+ + Palmitoyllipoteichoic acid (n=24), linked, N-acetyl-D-glucosamine + 24 UDP | cytosol | 2.7.8.- | 525379.3.peg.1535 | -
TECA5S180: stearoyl-lipoteichoic acid synthesis (n=24), linked, N-acetylglucosamine substituted | Stearoyllipoteichoic acid (n=24), linked, unsubstituted + 24 UDP-N-acetyl-alpha-D-glucosamine(2-) ⇌ 24 H+ + Stearoyllipoteichoic acid (n=24), linked, N-acetyl-D-glucosamine + 24 UDP | cytosol | 2.7.8.- | 525379.3.peg.1535 | -
TECA5SAI15: anteisopentadecanoyl-lipoteichoic acid synthesis (n=24), linked, N-acetylglucosamine substituted | Anteisopentadecanoyllipoteichoic acid (n=24), linked, unsubstituted + 24 UDP-N-acetyl-alpha-D-glucosamine(2-) ⇌ Anteisopentadecanoyllipoteichoic acid (n=24), linked, N-acetyl-D-glucosamine + 24 H+ + 24 UDP | cytosol | 2.7.8.- | 525379.3.peg.1535 | -
TECA5SAI17: anteisoheptadecanoyl-lipoteichoic acid synthesis (n=24), linked, N-acetylglucosamine substituted | Anteisoheptadecanoyllipoteichoic acid (n=24), linked, unsubstituted + 24 UDP-N-acetyl-alpha-D-glucosamine(2-) ⇌ Anteisoheptadecanoyllipoteichoic acid (n=24), linked, N-acetyl-D-glucosamine + 24 H+ + 24 UDP | cytosol | 2.7.8.- | 525379.3.peg.1535 | -
TECA5SI14: isotetradecanoyl-lipoteichoic acid synthesis (n=24), linked, N-acetylglucosamine substituted | Isotetradecanoyllipoteichoic acid (n=24), linked, unsubstituted + 24 UDP-N-acetyl-alpha-D-glucosamine(2-) ⇌ 24 H+ + Isotetradecanoyllipoteichoic acid (n=24), linked, N-acetyl-D-glucosamine + 24 UDP | cytosol | 2.7.8.- | 525379.3.peg.1535 | -
TECA5SI15: isopentadecanoyl-lipoteichoic acid synthesis (n=24), linked, N-acetylglucosamine substituted | Isopentadecanoyllipoteichoic acid (n=24), linked, unsubstituted + 24 UDP-N-acetyl-alpha-D-glucosamine(2-) ⇌ 24 H+ + Isopentadecanoyllipoteichoic acid (n=24), linked, N-acetyl-D-glucosamine + 24 UDP | cytosol | 2.7.8.- | 525379.3.peg.1535 | -
TECA5SI16: isohexadecanoyl-lipoteichoic acid synthesis (n=24), linked, N-acetylglucosamine substituted | Isohexadecanoyllipoteichoic acid (n=24), linked, unsubstituted + 24 UDP-N-acetyl-alpha-D-glucosamine(2-) ⇌ 24 H+ + Isohexadecanoyllipoteichoic acid (n=24), linked, N-acetyl-D-glucosamine + 24 UDP | cytosol | 2.7.8.- | 525379.3.peg.1535 | -
TECA5SI17: isoheptadecanoyl-lipoteichoic acid synthesis (n=24), linked, N-acetylglucosamine substituted | Isoheptadecanoyllipoteichoic acid (n=24), linked, unsubstituted + 24 UDP-N-acetyl-alpha-D-glucosamine(2-) ⇌ 24 H+ + Isoheptadecanoyllipoteichoic acid (n=24), linked, N-acetyl-D-glucosamine + 24 UDP | cytosol | 2.7.8.- | 525379.3.peg.1535 | -
UAPGR: UDP-N-acetylenolpyruvoylglucosamine reductase | H+ + NADPH + UDP-N-acetyl-3-O-(1-carboxyvinyl)-D-glucosamine → NADP+ + UDP-N-acetylmuramate | cytosol | 1.1.1.158 | 525379.3.peg.199 | -
UAMAS: UDP-N-acetylmuramoyl-L-alanine synthetase | L-alanine + ATP + UDP-N-acetylmuramate → ADP + H+ + phosphate + UDP-N-acetylmuramoyl-L-alanine | cytosol | 6.3.2.8 | 525379.3.peg.697 | -
UAMAGS: UDP-N-acetylmuramoyl-L-alanyl-D-glutamate synthetase | ATP + D-Glutamate + UDP-N-acetylmuramoyl-L-alanine → ADP + H+ + phosphate + UDP-N-acetylmuramoyl-L-alanyl-D-glutamate | cytosol | 6.3.2.9 | 525379.3.peg.260 | -
UAAGDS: UDP-N-acetylmuramoyl-L-alanyl-D-glutamyl-meso-2,6-diaminopimelate synthetase | meso-2,6-Diaminoheptanedioate + ATP + UDP-N-acetylmuramoyl-L-alanyl-D-glutamate → ADP + H+ + phosphate + UDP-N-acetylmuramoyl-L-alanyl-D-gamma-glutamyl-meso-2,6-diaminopimelate | cytosol | 6.3.2.13 | - | -
UGMDDS: UDP-N-acetylmuramoyl-L-alanyl-D-glutamyl-meso-2,6-diaminopimeloyl-D-alanyl-D-alanine synthetase | D-Alanyl-D-alanine + ATP + UDP-N-acetylmuramoyl-L-alanyl-D-gamma-glutamyl-meso-2,6-diaminopimelate → ADP + H+ + phosphate + UDP-N-acetylmuramoyl-L-alanyl-D-glutamyl-meso-2,6-diaminopimeloyl-D-alanyl-D-alanine | cytosol | 6.3.2.15 | 525379.3.peg.1052 | -
UDCPDPS: Undecaprenyl diphosphate synthase | Farnesyl diphosphate + 8 Isopentenyl diphosphate → 8 Diphosphate + Undecaprenyl diphosphate | cytosol | 2.5.1.31 | - | -

Genes: 525379.3.peg.1535, 525379.3.peg.853, 525379.3.610_5_4.peg, 525379.3.peg.831, 525379.3.peg.1292, 525379.3.peg.1404, 525379.3.peg.1446, 525379.3.peg.1436, 525379.3.peg.1651, 525379.3.peg.1694, 525379.3.424_3.peg, 525379.3.peg.1181, 525379.3.peg.261, 525379.3.peg.260, 525379.3.peg.697, 525379.3.peg.199, 525379.3.peg.1537, 525379.3.peg.1052